AGORA2 Bacillus cereus BDRD Cer4: Nucleotide sugar metabolism
Organism: Bacillus cereus BDRD Cer4
7 reactions and 14 genes.

1. S-adenosyl-L-methionine:dTDP-3-amino-3,4,6-trideoxy-alpha-D-glucopyranose 3-N,N-dimethyltransferase (ATOGPDMT)
   2 S-Adenosyl-L-methionine + dTDP-3-amino-3,4,6-trideoxy-alpha-D-glucose ⇌ 2 S-Adenosyl-L-homocysteine + dTDP-alpha-D-desosamine + 2 H+  (cytosol)
   Genes: WP_000444381.1 or BCERE0015_RS05775

2. S-adenosyl-L-methionine:dTDP-4-oxo-2,6-dideoxy-L-mannose methyltransferase (ODDOMMT)
   S-Adenosyl-L-methionine + dTDP-4-oxo-2,6-dideoxy-L-mannose ⇌ S-Adenosyl-L-homocysteine + dTDP-3-methyl-4-oxo-2,6-dideoxy-L-glucose + H+  (cytosol)
   Genes: WP_000444381.1 or BCERE0015_RS05775

3. CDP-3,6-dideoxy-D-glucose 2-epimerase (DDOGE)
   CDP-3,6-dideoxy-D-glucose ⇌ CDP-3,6-dideoxy-D-mannose  (cytosol)
   Genes: WP_000140145.1 or BCERE0015_RS25245

4. ADP:glucose-1-phosphate adenylyltransferase (G1PAT)
   ADP + D-Glucose 1-phosphate + H+ ⇌ ADP alpha-D-glucoside(2-) + phosphate  (cytosol)
   Genes: WP_000029491.1

5. Glucose-1-Phosphate Thymidylyltransferase (G1PTT), EC 2.7.7.24
   dTTP + D-Glucose 1-phosphate + H+ → dTDP-glucose(2-) + Diphosphate  (cytosol)
   Genes: WP_000676157.1 or BCERE0015_RS05805
   MetaNetX MNXR69063

6. DTDPglucose 4, 6-Dehydratase (TDPGDH), EC 4.2.1.46
   dTDP-glucose(2-) → dTDP-4-dehydro-6-deoxy-alpha-D-glucose(2-) + H2O  (cytosol)
   Genes: BCERE0015_RS05815 or WP_000689435.1 or WP_001024161.1 or BCERE0015_RS12420 or BCERE0015_RS02250
   MetaNetX MNXR5009

7. ATP:D-ribose-5-phosphate 1-phosphotransferase (R5PPT)
   ATP + alpha-D-Ribose 5-phosphate ⇌ ADP + H+ + D-Ribose 1,5-bisphosphate  (cytosol)
   Genes: BCERE0015_RS25915 or WP_000280859.1

Genes: WP_000444381.1, BCERE0015_RS05775, WP_000140145.1, BCERE0015_RS25245, WP_000029491.1, WP_000676157.1, BCERE0015_RS05805, BCERE0015_RS25915, WP_000280859.1, BCERE0015_RS05815, WP_000689435.1, WP_001024161.1, BCERE0015_RS12420, BCERE0015_RS02250